One subsystem of lane122s000601_bin.10.s (franciscozorrilla/soil_auxo), a genome-scale metabolic model of an organism or community that the file does not name: 14 reactions and 7 genes.
The model file names no subsystems; reactions are grouped by the subsystem or pathway that their identifiers have in BiGG, VMH, KEGG or MetaCyc, so a group may be only a fragment of its pathway.

reaction | equation | compartment | EC | gene rule | PMID
Allantoate amidinohydrolase  reversible | Allantoate + H2O <=> (-)-Ureidoglycolate + Urea | cytosol | 3.5.3.4 | - | -
Phosphoribosylpyrophosphate synthetase | ATP + Alpha-D-Ribose 5-phosphate <=> AMP + H+ + 5-Phospho-alpha-D-ribose 1-diphosphate | cytosol | 2.7.6.1 | NODE_99_length_13474_cov_2_137717_5 | -
ATP phosphoribosyltransferase | ATP + 5-Phospho-alpha-D-ribose 1-diphosphate => Diphosphate + 1-(5-Phosphoribosyl)-ATP | cytosol | 2.4.2.17 | - | -
Phosphoribosyl-ATP pyrophosphatase | H2O + 1-(5-Phosphoribosyl)-ATP => H+ + Diphosphate + 1-(5-Phosphoribosyl)-AMP | cytosol | 3.6.1.31 | - | -
Phosphoribosyl-AMP cyclohydrolase | H2O + 1-(5-Phosphoribosyl)-AMP => 1-(5-Phosphoribosyl)-5-[(5-phosphoribosylamino)methylideneamino]imidazole-4-carboxamide | cytosol | 3.5.4.19 | - | -
1-(5-phosphoribosyl)-5-[(5-phosphoribosylamino)methylideneamino)imidazole-4-carboxamide isomerase | 1-(5-Phosphoribosyl)-5-[(5-phosphoribosylamino)methylideneamino]imidazole-4-carboxamide <=> 5-[(5-phospho-1-deoxyribulos-1-ylamino)methylideneamino]-1-(5-phosphoribosyl)imidazole-4-carboxamide | cytosol | 5.3.1.16 | NODE_51_length_20550_cov_2_496898_11 | -
Imidazole-glycerol-3-phosphate synthase | L-Glutamine + 5-[(5-phospho-1-deoxyribulos-1-ylamino)methylideneamino]-1-(5-phosphoribosyl)imidazole-4-carboxamide => 5-Amino-1-(5-Phospho-D-ribosyl)imidazole-4-carboxamide + D-erythro-1-(Imidazol-4-yl)glycerol 3-phosphate + L-Glutamate + H+ | cytosol | 2.4.2.-, 4.1.3.- | - | -
Imidazoleglycerol-phosphate dehydratase | D-erythro-1-(Imidazol-4-yl)glycerol 3-phosphate => H2O + 3-(Imidazol-4-yl)-2-oxopropyl phosphate | cytosol | 4.2.1.19 | - | -
Histidinol-phosphate transaminase | L-Glutamate + 3-(Imidazol-4-yl)-2-oxopropyl phosphate => 2-Oxoglutarate + L-Histidinol phosphate | cytosol | 2.6.1.9 | NODE_179_length_8246_cov_2_659934_4 | -
Histidinol-phosphatase | H2O + L-Histidinol phosphate => L-Histidinol + Phosphate | cytosol | 3.1.3.15 | NODE_71_length_17606_cov_2_806948_6 | -
Histidinol dehydrogenase, cytosol | H2O + L-Histidinol + 2 NAD+ => 3 H+ + L-Histidine + 2 NADH | cytosol | 1.1.1.23 | - | -
Histidase r | L-Histidine => Ammonium + Urocanate | cytosol | 4.3.1.3 | - | -
Urocanase | H2O + Urocanate => 4-Imidazolone-5-propanoate | cytosol | 4.2.1.49 | NODE_280_length_2819_cov_1_207148_2 | -
Imidazolonepropionase | 4-Imidazolone-5-propanoate + H2O => N-Formimidoyl-L-glutamate | cytosol | 3.5.2.7 | NODE_280_length_2819_cov_1_207148_1 or NODE_62_length_18409_cov_2_191687_2 | -

Genes: NODE_71_length_17606_cov_2_806948_6, NODE_179_length_8246_cov_2_659934_4, NODE_280_length_2819_cov_1_207148_1, NODE_62_length_18409_cov_2_191687_2, NODE_51_length_20550_cov_2_496898_11, NODE_99_length_13474_cov_2_137717_5, NODE_280_length_2819_cov_1_207148_2

Subsystem: Histidine metabolism